Fatty acid biosynthesis in Lactiplantibacillus paraplantarum DSM 10667
Subsystem of Lactobacillus paraplantarum DSM 10667 (Tjmoutinho/Lactobacillus), a genome-scale metabolic model of Lactiplantibacillus paraplantarum DSM 10667. It holds 18 reactions and 5 genes.
The model file names no subsystems; reactions are grouped by the subsystem or pathway that their identifiers have in BiGG, VMH, KEGG or MetaCyc, so a group may be only a fragment of its pathway.

1. Dodecanoyl-[acyl-carrier protein]:malonyl-CoA C-acyltransferase(decarboxylating, oxoacyl- and enoyl-reducing) (rxn05324_c), EC 1.3.1.9, 2.3.1.86
   NADH + 2 H+ + (2E)-Dodecenoyl-[acp] -> NAD + Dodecanoyl-ACP  (cytosol)
   Genes: 1423789_._3_._peg_._377

2. dodecanoyl-[acyl-carrier-protein]:malonyl-[acyl-carrier-protein] C-acyltransferase (decarboxylating) (rxn05345_c), EC 2.3.1.179, 2.3.1.180, 2.3.1.41
   Dodecanoyl-ACP + Malonyl-acyl-carrierprotein- -> CO2 + 3-oxotetradecanoyl-acp + ACP  (cytosol)
   Genes: (1423789_._3_._peg_._2764 or 1423789_._3_._peg_._387) and 1423789_._3_._peg_._383

3. [Acyl-carrier-protein] acetyltransferase (rxn05458_c)
   CoA + H+ + hexadecanoyl-acp <-> Palmitoyl-CoA + ACP  (cytosol)
   Genes: 1423789_._3_._peg_._385

4. Malonyl-CoA:[acyl-carrier-protein] S-malonyltransferase (rxn05465_c), EC 2.3.1.39, 2.3.1.85, 2.3.1.86
   H+ + Malonyl-CoA + ACP <-> CoA + Malonyl-acyl-carrierprotein-  (cytosol)
   Genes: 1423789_._3_._peg_._385

5. butyryl-[acyl-carrier protein]:malonyl-[acyl-carrier-protein] C-acyltransferase (decarboxylating) (rxn05346_c), EC 2.3.1.179, 2.3.1.180, 2.3.1.41
   Butyryl-ACP + Malonyl-acyl-carrierprotein- -> CO2 + 3-Oxohexanoyl-[acp] + ACP  (cytosol)
   Genes: (1423789_._3_._peg_._2764 or 1423789_._3_._peg_._387) and 1423789_._3_._peg_._383

6. acetyl-CoA:[acyl-carrier-protein] S-acetyltransferase (rxn05349_c), EC 2.3.1.179, 2.3.1.180, 2.3.1.38
   Acetyl-CoA + ACP <-> CoA + Acetyl-ACP  (cytosol)
   Genes: (1423789_._3_._peg_._2764 or 1423789_._3_._peg_._387) and 1423789_._3_._peg_._383

7. Acyl-[acyl-carrier-protein]:malonyl-[acyl-carrier-protein] C-acyltransferase (decarboxylating) (rxn05347_c), EC 2.3.1.179, 2.3.1.180, 2.3.1.41
   Malonyl-acyl-carrierprotein- + Acetyl-ACP -> CO2 + Acetoacetyl-ACP + ACP  (cytosol)
   Genes: (1423789_._3_._peg_._2764 or 1423789_._3_._peg_._387) and 1423789_._3_._peg_._383

8. hexanoyl-[acyl-carrier protein]:malonyl-[acyl-carrier-protein] C-acyltransferase (decarboxylating) (rxn05350_c), EC 2.3.1.179, 2.3.1.180, 2.3.1.41
   H+ + Hexanoyl-ACP + Malonyl-acyl-carrierprotein- -> CO2 + 3-oxooctanoyl-acp + ACP  (cytosol)
   Genes: (1423789_._3_._peg_._2764 or 1423789_._3_._peg_._387) and 1423789_._3_._peg_._383

9. Decanoyl-[acyl-carrier protein]:malonyl-[acyl-carrier-protein] C-acyltransferase (decarboxylating) (rxn05348_c), EC 2.3.1.179, 2.3.1.180, 2.3.1.41
   Decanoyl-ACP + Malonyl-acyl-carrierprotein- -> CO2 + 3-oxododecanoyl-acp + ACP  (cytosol)
   Genes: (1423789_._3_._peg_._2764 or 1423789_._3_._peg_._387) and 1423789_._3_._peg_._383

10. Tetradecanoyl-[acyl-carrier protein]:malonyl-[acyl-carrier-protein] C-acyltransferase (decarboxylating) (rxn05344_c), EC 2.3.1.179, 2.3.1.180, 2.3.1.41
   Myristoyl-ACP + Malonyl-acyl-carrierprotein- -> CO2 + 3-oxohexadecanoyl-acp + ACP  (cytosol)
   Genes: (1423789_._3_._peg_._2764 or 1423789_._3_._peg_._387) and 1423789_._3_._peg_._383

11. Octanoyl-[acyl-carrier protein]:malonyl-[acyl-carrier-protein] C-acyltransferase (decarboxylating) (rxn05343_c), EC 2.3.1.179, 2.3.1.180, 2.3.1.41
   Octanoyl-ACP + Malonyl-acyl-carrierprotein- -> CO2 + 3-oxodecanoyl-acp + ACP  (cytosol)
   Genes: (1423789_._3_._peg_._2764 or 1423789_._3_._peg_._387) and 1423789_._3_._peg_._383

12. Decanoyl-[acyl-carrier protein]:malonyl-CoA C-acyltransferase(decarboxylating, oxoacyl- and enoyl-reducing) (rxn05327_c), EC 1.3.1.9, 2.3.1.86
   NADH + 2 H+ + (2E)-Decenoyl-[acp] -> NAD + Decanoyl-ACP  (cytosol)
   Genes: 1423789_._3_._peg_._377

13. Butyryl-[acyl-carrier protein]:malonyl-CoA C-acyltransferase(decarboxylating, oxoacyl- and enoyl-reducing) (rxn05322_c), EC 1.3.1.9, 2.3.1.86
   NADH + 2 H+ + But-2-enoyl-[acyl-carrier protein] -> NAD + Butyryl-ACP  (cytosol)
   Genes: 1423789_._3_._peg_._377

14. rxn07579 (rxn07579_c), EC 1.3.1.-, 1.3.1.9
   NADH + H+ + (2E)-Octadecenoyl-[acp] <-> NAD + Stearoyl-[acyl-carrier protein]  (cytosol)
   Genes: 1423789_._3_._peg_._377

15. Octanoyl-[acyl-carrier protein]:malonyl-CoA C-acyltransferase(decarboxylating, oxoacyl- and enoyl-reducing) (rxn05325_c), EC 1.3.1.9, 2.3.1.86
   NADH + H+ + (2E)-Octenoyl-[acp] -> NAD + Octanoyl-ACP  (cytosol)
   Genes: 1423789_._3_._peg_._377

16. Hexadecanoyl-[acyl-carrier protein]:malonyl-CoA C-acyltransferase(decarboxylating, oxoacyl- and enoyl-reducing) (rxn05328_c), EC 1.3.1.9, 2.3.1.86
   NADH + H+ + (2E)-Hexadecenoyl-[acp] -> NAD + hexadecanoyl-acp  (cytosol)
   Genes: 1423789_._3_._peg_._377

17. Tetradecanoyl-[acyl-carrier protein]:malonyl-CoA C-acyltransferase(decarboxylating, oxoacyl- and enoyl-reducing) (rxn05323_c), EC 1.3.1.9, 2.3.1.86
   NADH + 2 H+ + (2E)-Tetradecenoyl-[acp] -> NAD + Myristoyl-ACP  (cytosol)
   Genes: 1423789_._3_._peg_._377

18. Hexanoyl-[acyl-carrier protein]:malonyl-CoA C-acyltransferase(decarboxylating, oxoacyl- and enoyl-reducing) (rxn05326_c), EC 1.3.1.9, 2.3.1.86
   NADH + H+ + (2E)-Hexenoyl-[acp] -> NAD + Hexanoyl-ACP  (cytosol)
   Genes: 1423789_._3_._peg_._377